okenone biosynthesis in Roseicyclus elongatus
Subsystem of Roseibacterium-elongatum (paromita98/RECONSTRUCTION-OF-GENOME-SCALE-METABOLIC-MODEL), a genome-scale metabolic model of Roseicyclus elongatus. It holds 8 reactions and 1 gene.

- H2O + gamma-Carotene -> 1'-Hydroxy-gamma-carotene in the cytosol. lycopene hydro-lyase (1-hydroxy-1,2-dihydrolycopene-forming) (EC 4.2.1.131), encoded by NZ_CP004372_1_1062845_1062018.
- H2O + Lycopene -> Rhodopin in the cytosol. lycopene hydro-lyase (1-hydroxy-1,2-dihydrolycopene-forming) (EC 4.2.1.131), encoded by NZ_CP004372_1_1062845_1062018.
- H2O + Anhydrorhodovibrin <-> Rhodovibrin in the cytosol. lycopene hydro-lyase (1-hydroxy-1,2-dihydrolycopene-forming) (EC 4.2.1.131), encoded by NZ_CP004372_1_1062845_1062018.
- H2O + 3,4-Dihydroanhydrorhodovibrin <-> 3',4'-Dihydrorhodovibrin in the cytosol. lycopene hydro-lyase (1-hydroxy-1,2-dihydrolycopene-forming) (EC 4.2.1.131), encoded by NZ_CP004372_1_1062845_1062018.
- H2O + Neurosporene -> Chloroxanthin in the cytosol. lycopene hydro-lyase (1-hydroxy-1,2-dihydrolycopene-forming) (EC 4.2.1.131), encoded by NZ_CP004372_1_1062845_1062018.
- H2O + Spheroidene <-> Hydroxyspheroidene in the cytosol. lycopene hydro-lyase (1-hydroxy-1,2-dihydrolycopene-forming) (EC 4.2.1.131), encoded by NZ_CP004372_1_1062845_1062018.
- H2O + Spheroidenone <-> Hydroxyspheroidenone in the cytosol. lycopene hydro-lyase (1-hydroxy-1,2-dihydrolycopene-forming) (EC 4.2.1.131), encoded by NZ_CP004372_1_1062845_1062018.
- H2O + Chlorobactene -> Hydroxychlorobactene in the cytosol. lycopene hydro-lyase (1-hydroxy-1,2-dihydrolycopene-forming) (EC 4.2.1.131), encoded by NZ_CP004372_1_1062845_1062018.